Cardiolipin Biosynthesis CL(14:1(9Z)/15:1(11Z)/16:0/27:1(11Z)) (PW010861)

Organism: Saccharomyces cerevisiae S288C
Source: YMDB

Proteins
Probable 1-acyl-sn-glycerol-3-phosphate acyltransferase (SLC1, YDL052C, P33333); Glycerol-3-phosphate O-acyltransferase 1 (GPT1, YBL011W, P32784); Glycerol-3-phosphate O-acyltransferase 2 (GPT2, YKR067W, P36148); Lysophospholipid acyltransferase (ALE1, YOR175C, Q08548); CDP-diacylglycerol--glycerol-3-phosphate 3-phosphatidyltransferase (PGS1, YCL004W, P25578); Phosphatidate cytidylyltransferase (CDS1, YBR029C, P38221); Cardiolipin synthase (CRD1, YDL142C, Q07560); Lipase 5 (TGL5, YOR081C, Q12043); Lipase 4 (TGL4, YKR089C, P36165); Phosphatidylglycerophosphatase GEP4, mitochondrial (GEP4, YHR100C, P38812); Taz1p (N1NWI7); Cld1p (N1P9W4); Mitochondrial distribution and morphology protein 35 (MDM35, YKL053C-A, O60200); Mitochondrial distribution and morphology protein 10 (MDM10, YAL010C, P18409); Maintenance of mitochondrial morphology protein 1 (MMM1, YLL006W, P41800); Mitochondrial distribution and morphology protein 34 (MDM34, YGL219C, P53083); Phosphatidate cytidylyltransferase, mitochondrial (TAM41, YGR046W, P53230); Protein UPS1, mitochondrial (UPS1, YLR193C, Q05776); Lysophosphatidic acid:oleoyl-CoA acyltransferase 1 (LOA1, YPR139C, Q06508); Mitochondrial distribution and morphology protein 12 (MDM12, YOL009C, Q92328)

Metabolites
Coenzyme A; Glycerol 3-phosphate; Pyrophosphate; LPA(16:0/0:0); Cytidine triphosphate; Palmityl-CoA; Dihydroxyacetone phosphate; Cytidine monophosphate; NADPH; NADP; hexadec-2-enoyl-CoA; palmitoyl-CoA; hydron; water; phosphate; PA(16:0/16:1(9Z)); CL(14:1(9Z)/15:1(11Z)/16:0/27:1(11Z)); 1-MLCL(0:0/16:0/16:0/16:0); 2-MLCL(16:0/16:0/16:0/0:0); CDP-DG(14:1(9Z)/15:1(11Z)); CDP-DG(16:0/27:1(11Z)); PA(14:1(9Z)/15:1(11Z)); PGP(16:0/16:0); PG(16:0/16:0); Glycerone phosphate

Reactions of these enzymes among the pathway's metabolites
1. PA(14:1(9Z)/15:1(11Z)) + Hydrogen Ion + Cytidine triphosphate => Pyrophosphate + CDP-DG(14:1(9Z)/15:1(11Z)); enzyme: Phosphatidate cytidylyltransferase (CDS1), Phosphatidate cytidylyltransferase, mitochondrial (TAM41)
2. CDP-DG(14:1(9Z)/15:1(11Z)) + Glycerol 3-phosphate => PGP(16:0/16:0) + Hydrogen Ion + Cytidine monophosphate; enzyme: CDP-diacylglycerol--glycerol-3-phosphate 3-phosphatidyltransferase (PGS1)
3. PGP(16:0/16:0) + water => phosphate + PG(16:0/16:0); enzyme: Phosphatidylglycerophosphatase GEP4, mitochondrial (GEP4)
4. PG(16:0/16:0) + CDP-DG(16:0/27:1(11Z)) => Cytidine monophosphate + Hydrogen Ion + CL(14:1(9Z)/15:1(11Z)/16:0/27:1(11Z)); enzyme: Cardiolipin synthase (CRD1)
5. CL(14:1(9Z)/15:1(11Z)/16:0/27:1(11Z)) => 1-MLCL(0:0/16:0/16:0/16:0); enzyme: Cld1p (N1P9W4)
6. 2-MLCL(16:0/16:0/16:0/0:0) => CL(14:1(9Z)/15:1(11Z)/16:0/27:1(11Z)); enzyme: Taz1p (N1NWI7)